Tryptophan metabolism in Campylobacter concisus
Subsystem of 199.248 (emmamglass/ProbioticsAndWomensHealth), a genome-scale metabolic model of Campylobacter concisus. It holds 5 reactions and 6 genes.
The model file names no subsystems; reactions are grouped by the subsystem or pathway that their identifiers have in BiGG, VMH, KEGG or MetaCyc, so a group may be only a fragment of its pathway.
Identifiers like cfp:CR44_08755 are KEGG genes, often of other species, which seem to stand in for this genome's matching genes.

- Indole-3-acetamide + H2O → Indoleacetate + NH3 in the cytosol. Indole Acetamide Hydrolase (EC 3.5.1.4), encoded by cfp:CR44_08755 or cad:Curi_c17470 or lagg:B0E33_10030.
- Indoleacetaldehyde + H2O + NAD ⇌ NADH + 2 H+ + Indoleacetate in the cytosol. Indole-3-acetaldehyde:NAD+ oxidoreductase (EC 1.2.1.3), encoded by ccoc:CCON33237_0809.
- 3-Indoleacetonitrile + 2 H2O ⇌ NH3 + Indoleacetate in the cytosol. 3-Indoleacetonitrile aminohydrolase (EC 3.5.5.1), encoded by ccv:CCV52592_0982.
- o-Aminomuconate + H2O → 4-Oxalocrotonate + NH3 in the cytosol. 2-Aminomuconate Aminohydrolase (EC 3.5.99.5), encoded by ruf:TH63_01400.
- 5-Hydroxyindoleacetaldehyde + H2O + NAD ⇌ 5-Hydroxyindoleacetate + NADH + 2 H+ in the cytosol. 5-Hydroxyindoleacetaldehyde:NAD+ oxidoreductase (EC 1.2.1.3), encoded by ccoc:CCON33237_0809.

Genes: cfp:CR44_08755, cad:Curi_c17470, lagg:B0E33_10030, ruf:TH63_01400, ccoc:CCON33237_0809, ccv:CCV52592_0982